Path2Models BMID000000140594: Pentose and glucuronate interconversions
Organism: Mycobacterium sp. (strain JDM601)
3 reactions and 4 genes.
The model assigns no subsystems; reactions are grouped by the KEGG pathway of their KEGG reaction, so a group may be only a fragment of its pathway. Arrows are two-way because the pipeline did not curate directions.

reaction | equation | compartment | EC | gene rule | PMID
D-Ribulose-5-phosphate 3-epimerase | D-xylulose 5-phosphate(2-) ⇌ D-ribulose 5-phosphate(2-) | intracellular | 5.1.3.1 | JDM601_2290 | -
ATP:D-xylulose 5-phosphotransferase | H(+) + D-xylulose 5-phosphate(2-) + ADP ⇌ ATP + D-Xylulose | intracellular | 2.7.1.17 | JDM601_1547 | -
UTP:alpha-D-glucose-1-phosphate uridylyltransferase | H(+) + diphosphate(3-) + UDP-D-glucose(2-) ⇌ H(+) + UTP (3-) + alpha-D-glucose 1-phosphate(2-) | intracellular | 2.7.7.9 | JDM601_0941 or MetaCyc_GHLX_955_MONOMER | -

Genes: JDM601_2290, JDM601_1547, JDM601_0941, MetaCyc_GHLX_955_MONOMER